Model Exported from COBRA Toolbox (hongzhonglu/yeast_GEM_multi_omics_analysis): Cysteine and methionine metabolism
Organism: Saccharomyces cerevisiae S288C
20 reactions and 22 genes.

reaction | equation | compartment | EC | gene rule | PMID
r_0075: 5'-methylthioadenosine phosphorylase | 5'-S-methyl-5'-thioadenosine + phosphate => adenine + S-methyl-5-thio-alpha-D-ribose 1-phosphate | cytoplasm | - | MEU1 [YLR017W] | -
r_0087: 5-methylthioribose-1-phosphate isomerase | S-methyl-5-thio-alpha-D-ribose 1-phosphate <=> S-methyl-5-thio-D-ribulose 1-phosphate | cytoplasm | - | MRI1 [YPR118W] | -
r_0086: 5-methylthio-5-deoxy-D-ribulose 1-phosphate dehydratase | S-methyl-5-thio-D-ribulose 1-phosphate => 5-(methylsulfanyl)-2,3-dioxopentyl phosphate + H2O | cytoplasm | - | MDE1 [YJR024C] | -
r_0013: 2,3-diketo-5-methylthio-1-phosphopentane degradation reaction | 5-(methylsulfanyl)-2,3-dioxopentyl phosphate + 3 H2O => 4-methylthio-2-oxobutanoate + formate + 6 H+ + phosphate | cytoplasm | - | UTR4 [YEL038W] and ADI1 [YMR009W] | -
r_0026: 2-keto-4-methylthiobutyrate transamination | 4-methylthio-2-oxobutanoate + L-glutamate => 2-oxoglutarate + L-methionine | cytoplasm | - | BAT1 [YHR208W] or BAT2 [YJR148W] or ARO8 [YGL202W] or ARO9 [YHR137W] | -
r_4355: 2-aminobutanoate:2-oxoglutarate aminotransferase | 2-oxobutanoate + L-glutamate <=> 2-oxoglutarate + 2-aminobutanoate | cytoplasm | - | - | -
r_0726: methionine adenosyltransferase | ATP + H2O + L-methionine => diphosphate + phosphate + S-adenosyl-L-methionine | cytoplasm | - | SAM2 [YDR502C] or SAM1 [YLR180W] | -
r_0359: diphthine synthase | 2-(3-amino-3-carboxypropyl)-L-histidine + S-adenosyl-L-methionine => 2-[3-carboxy-3-(methylammonio)propyl]-L-histidine + H+ + S-adenosyl-L-homocysteine | cytoplasm | - | DPH5 [YLR172C] | -
r_0144: adenosylhomocysteinase | H2O + S-adenosyl-L-homocysteine => adenosine + L-homocysteine | cytoplasm | - | SAH1 [YER043C] | -
r_0544: homocysteine S-methyltransferase | L-homocysteine + S-adenosyl-L-methionine => H+ + L-methionine + S-adenosyl-L-homocysteine | cytoplasm | - | MHT1 [YLL062C] or SAM4 [YPL273W] | -
r_4397: N-Acyl-Aliphatic-L-Amino Acid Amidohydrolase | H2O + N(alpha)-acetyl-L-methionine <=> acetate + L-methionine | cytoplasm | - | - | -
r_0727: methionine synthase | 5-methyltetrahydrofolate + L-homocysteine => L-methionine + THF | cytoplasm | - | MET6 [YER091C] | -
r_4249: O3-acetyl-L-serine:hydrogen-sulfide 2-amino-2-carboxyethyltransferase; O3-acetyl-L-serine acetate-lyase (adding hydrogen sulfide) | O-acetyl-L-serine + hydrogen sulfide <=> acetate + L-cysteine | cytoplasm | - | MCY1 [YGR012W] | -
r_4374: 3-Sulfino-L-alanine 4-carboxy-lyase | H2O + 3-sulfino-L-alanine => H+ + L-alanine + sulphite | cytoplasm | - | - | -
r_4380: Amino-Acid N-Acetyltransferase | coenzyme A + H+ + N-acetyl-L-cysteine <=> acetyl-CoA + L-cysteine | cytoplasm | - | - | -
r_0549: homoserine O-trans-acetylase | acetyl-CoA + L-homoserine => coenzyme A + O-acetyl-L-homoserine | cytoplasm | - | MET2 [YNL277W] | -
r_0813: O-acetylhomoserine (thiol)-lyase | hydrogen sulfide + O-acetyl-L-homoserine => acetate + L-homocysteine | cytoplasm | - | MET17 [YLR303W] | -
r_0815: O-succinylhomoserine lyase (L-cysteine) | L-cysteine + O-succinyl-L-homoserine <=> H+ + L-cystathionine + succinate | cytoplasm | - | HSU1 [YLL058W] or YML082W or CYS3 [YAL012W] | -
r_0310: cystathionine g-lyase | H2O + L-cystathionine => 2-oxobutanoate + ammonium + L-cysteine | cytoplasm | - | CYS3 [YAL012W] | -
r_4411: L-cysteate bisulfite-lyase (deaminating) | H2O + L-cysteate => ammonium + H+ + pyruvate + sulphite | cytoplasm | - | - | -

Genes: UTR4, ADI1, BAT1, BAT2, ARO8, ARO9, MEU1, MDE1, MRI1, SAH1, CYS3, DPH5, MHT1, SAM4, MET2, SAM2, SAM1, MET6, MET17, HSU1, YML082W, MCY1